One subsystem of blankName (saracardoso/Metabolic_Models), a genome-scale metabolic model of Homo sapiens: 10 reactions and 8 genes.

reaction | equation | compartment | EC | gene rule | PMID
MAR01573 | acetoacetyl-CoA + acetyl-CoA + H2O => CoA + H+ + HMG-CoA | mitochondria | 2.3.3.10 | HMGCS2 | 11479731, 11087424, 11108725, 1358203, 7893153 Closed in the default model.
MAR06901 | farnesyl-PP + 7 isopentenyl-pPP => all-trans-decaprenyl-diphosphate + 7 PPi | cytosol | 2.5.1.91 | PDSS1 or PDSS2 | -
MAR06903 | 4-hydroxybenzoate + all-trans-decaprenyl-diphosphate => 3-decaprenyl-4-hydroxybenzoate + PPi | mitochondria | 2.5.1.39 | COQ2 | -
MAR06904 | 3-decaprenyl-4-hydroxybenzoate + H+ + NADPH + O2 => 3,4-dihydroxy-5-all-trans-decaprenylbenzoate + H2O + NADP+ | mitochondria | 1.14.13.- | COQ6 | -
MAR06905 | 3,4-dihydroxy-5-all-trans-decaprenylbenzoate + SAM => 3-methoxy-4-hydroxy-5-all-trans-decaprenylbenzoate + H+ + SAH | mitochondria | 2.1.1.114 | COQ3 | -
MAR06906 | 3-methoxy-4-hydroxy-5-all-trans-decaprenylbenzoate + H+ => 2-methoxy-6-(all-trans-decaprenyl)phenol + CO2 | mitochondria | 4.1.1.- | - | -
MAR06907 | 2-methoxy-6-(all-trans-decaprenyl)phenol + H+ + NADPH + O2 => 2-methoxy-6-all trans-decaprenyl-2-methoxy-1,4-benzoquinol + H2O + NADP+ | mitochondria | 1.14.13.- | COQ6 | -
MAR06908 | 2-methoxy-6-all trans-decaprenyl-2-methoxy-1,4-benzoquinol + SAM => 6-methoxy-3-methyl-2-all-trans-decaprenyl-1,4-benzoquinol + H+ + SAH | mitochondria | 2.1.1.201 | COQ5 | -
MAR06909 | 6-methoxy-3-methyl-2-all-trans-decaprenyl-1,4-benzoquinol + H+ + NADPH + O2 => 3-demethylubiquinol-10 + H2O + NADP+ | mitochondria | 1.14.-.- | COQ7 | -
MAR06910 | 3-demethylubiquinol-10 + SAM => H+ + SAH + ubiquinol | mitochondria | 2.1.1.64 | COQ3 | -

Genes: HMGCS2, PDSS1, PDSS2, COQ2, COQ6, COQ3, COQ5, COQ7

Subsystem: Terpenoid backbone biosynthesis